One subsystem of Microcystis_aeruginosa_PCC_7941_net_KBase_model (jackmeersman/ComputationalBiologyResearch), a genome-scale metabolic model of Microcystis aeruginosa PCC 7941: 15 reactions and 26 genes.
The model file names no subsystems; reactions are grouped by the subsystem or pathway that their identifiers have in BiGG, VMH, KEGG or MetaCyc, so a group may be only a fragment of its pathway.

1. S 1 pyrroline 5 carboxylate NAD oxidoreductase, EC 1.5.1.12
   2 H2O + NAD + 1-Pyrroline-5-carboxylate <=> NADH + L-Glutamate + H+  (cytosol_0)
   Genes: kb|g.26112.CDS.1912

2. L glutamine D fructose 6 phosphate isomerase deaminating, EC 2.6.1.16
   L-Glutamine + D-fructose-6-phosphate <=> L-Glutamate + D-Glucosamine phosphate  (cytosol_0)
   Genes: kb|g.26112.CDS.2293

3. L-Glutamate:ammonia ligase (ADP-forming), EC 6.3.1.2
   ATP + NH3 + L-Glutamate => ADP + Phosphate + L-Glutamine + H+  (cytosol_0)
   Genes: ((kb|g.26112.CDS.3766)) or ((kb|g.26112.CDS.2433))

4. L-Glutamine amidohydrolase, EC 3.5.1.2, 3.5.1.38, 6.3.5.4
   H2O + L-Glutamine => NH3 + L-Glutamate  (cytosol_0)
   Genes: ((kb|g.26112.CDS.1986 or kb|g.26112.CDS.4386)) or ((kb|g.26112.CDS.1143))

5. L-Glutamate:NADP+ oxidoreductase (deaminating), EC 1.4.1.3, 1.4.1.4
   H2O + NADP + L-Glutamate <=> NADPH + NH3 + 2-Oxoglutarate + H+  (cytosol_0)
   Genes: kb|g.26112.CDS.3240

6. L-Aspartate:2-oxoglutarate aminotransferase, EC 2.6.1.1
   2-Oxoglutarate + L-Aspartate <=> L-Glutamate + Oxaloacetate  (cytosol_0)
   Genes: kb|g.26112.CDS.1834 or kb|g.26112.CDS.1232 or kb|g.26112.CDS.2069 or kb|g.26112.CDS.1768 or kb|g.26112.CDS.656

7. L glutamate 1 carboxy lyase 4 aminobutanoate forming, EC 4.1.1.15
   L-Glutamate + H+ => CO2 + GABA  (cytosol_0)
   Genes: kb|g.26112.CDS.4656

8. L-Glutamate:NADP+ oxidoreductase (transaminating), EC 1.4.1.13
   NADP + 2 L-Glutamate <=> NADPH + 2-Oxoglutarate + L-Glutamine + H+  (cytosol_0)
   Genes: (kb|g.26112.CDS.2363) and (kb|g.26112.CDS.182)

9. Succinate-semialdehyde:NAD+ oxidoreductase, EC 1.2.1.16, 1.2.1.24
   H2O + NAD + 4-Oxobutanoate => NADH + Succinate + 2 H+  (cytosol_0)
   Genes: kb|g.26112.CDS.3844

10. Carbon dioxide ammonia ligase ADP forming carbamate phosphorylating, EC 6.3.4.16, 6.3.4.16-
   H2O + 2 ATP + CO2 + NH3 <=> 2 ADP + Phosphate + 3 H+ + Carbamoylphosphate  (cytosol_0)
   Genes: kb|g.26112.CDS.240

11. L-Alanine:NAD+ oxidoreductase (deaminating), EC 1.4.1.1
   H2O + NAD + L-Alanine <=> NADH + NH3 + Pyruvate + H+  (cytosol_0)
   Genes: kb|g.26112.CDS.1433

12. L-Asparagine amidohydrolase, EC 3.5.1.1, 3.5.1.38
   H2O + L-Asparagine => NH3 + L-Aspartate  (cytosol_0)
   Genes: kb|g.26112.CDS.56

13. L-Aspartic acid:oxygen oxidoreductase (deaminating), EC 1.4.3.16, 1.4.3.2
   H2O + O2 + L-Aspartate => NH3 + H2O2 + Oxaloacetate  (cytosol_0)
   Genes: kb|g.26112.CDS.1071

14. L-Citrulline:L-aspartate ligase (AMP-forming), EC 6.3.4.5
   ATP + L-Aspartate + Citrulline <=> PPi + AMP + 2 H+ + L-Argininosuccinate  (cytosol_0)
   Genes: kb|g.26112.CDS.4857

15. 2 Nomega L argininosuccinate arginine lyase fumarate forming, EC 4.3.2.1
   L-Argininosuccinate <=> L-Arginine + Fumarate  (cytosol_0)
   Genes: kb|g.26112.CDS.605 or kb|g.26112.CDS.1610 or kb|g.26112.CDS.2892 or kb|g.26112.CDS.1957

Genes: kb|g.26112.CDS.1071, kb|g.26112.CDS.605, kb|g.26112.CDS.1610, kb|g.26112.CDS.2892, kb|g.26112.CDS.1957, kb|g.26112.CDS.2293, kb|g.26112.CDS.1912, kb|g.26112.CDS.3844, kb|g.26112.CDS.3766, kb|g.26112.CDS.2433, kb|g.26112.CDS.240, kb|g.26112.CDS.1986, kb|g.26112.CDS.4386, kb|g.26112.CDS.1143, kb|g.26112.CDS.3240, kb|g.26112.CDS.1433, kb|g.26112.CDS.1834, kb|g.26112.CDS.1232, kb|g.26112.CDS.2069, kb|g.26112.CDS.1768, kb|g.26112.CDS.656, kb|g.26112.CDS.4656, kb|g.26112.CDS.4857, kb|g.26112.CDS.2363, kb|g.26112.CDS.182, kb|g.26112.CDS.56

Subsystem: Alanine, aspartate and glutamate metabolism